A KEGG organism pathway
Organism: Helicobacter pylori 908 (Prokaryotes > Bacteria > Campylobacterota > Helicobacter)
Derived from the reference map by orthology, which does not show that the pathway is active here.

Reaction sequence 1 (genes listed for only part of it):
Step 1: Pyruvate => (S)-2-Acetolactate. Reaction R00226. No gene is listed for this step.
Step 2: (S)-2-Acetolactate <=> 3-Hydroxy-3-methyl-2-oxobutanoic acid (R05071, EC 1.1.1.86). Catalysed by ketol-acid reductoisomerase: ilvC (hp908_0346).
Step 3: 3-Hydroxy-3-methyl-2-oxobutanoic acid <=> (R)-2,3-Dihydroxy-3-methylbutanoate. (R)-2,3-Dihydroxy-3-methylbutanoate + NADP+ <=> 3-Hydroxy-3-methyl-2-oxobutanoic acid + NADPH + H+ (R04440, EC 1.1.1.86). Catalysed by ketol-acid reductoisomerase: ilvC.
* Alternative to steps 2-3: (S)-2-Acetolactate => (R)-2,3-Dihydroxy-3-methylbutanoate. (R)-2,3-Dihydroxy-3-methylbutanoate + NADP+ <=> (S)-2-Acetolactate + NADPH + H+ (R04439, EC 1.1.1.86). Catalysed by ketol-acid reductoisomerase: ilvC.
Step 4: (R)-2,3-Dihydroxy-3-methylbutanoate => 3-Methyl-2-oxobutanoic acid. Reaction R04441. No gene is listed for this step.
Step 5: 3-Methyl-2-oxobutanoic acid => L-Valine. L-Valine + 2-Oxoglutarate <=> 3-Methyl-2-oxobutanoic acid + L-Glutamate (R01214, EC 2.6.1.42). Catalysed by branched-chain amino acid aminotransferase: ilvE (hp908_1450).
Step 6: New starting compound: 2-Oxobutanoate => (S)-2-Aceto-2-hydroxybutanoate. Reaction R08648. No gene is listed for this step.
Step 7: (S)-2-Aceto-2-hydroxybutanoate <=> (R)-3-Hydroxy-3-methyl-2-oxopentanoate (R05069, EC 1.1.1.86). Catalysed by ketol-acid reductoisomerase: ilvC.
Step 8: (R)-3-Hydroxy-3-methyl-2-oxopentanoate <=> (R)-2,3-Dihydroxy-3-methylpentanoate. (R)-2,3-Dihydroxy-3-methylpentanoate + NADP+ <=> (R)-3-Hydroxy-3-methyl-2-oxopentanoate + NADPH + H+ (R05068, EC 1.1.1.86). Catalysed by ketol-acid reductoisomerase: ilvC.
Step 9: (R)-2,3-Dihydroxy-3-methylpentanoate => (S)-3-Methyl-2-oxopentanoic acid. Reaction R05070. No gene is listed for this step.
Step 10: (S)-3-Methyl-2-oxopentanoic acid => L-Isoleucine. L-Isoleucine + 2-Oxoglutarate <=> (S)-3-Methyl-2-oxopentanoic acid + L-Glutamate (R02199, EC 2.6.1.42). Catalysed by branched-chain amino acid aminotransferase: ilvE.

Further reactions:
* L-Leucine <=> 4-Methyl-2-oxopentanoate. L-Leucine + 2-Oxoglutarate <=> 4-Methyl-2-oxopentanoate + L-Glutamate (R01090, EC 2.6.1.42). Catalysed by branched-chain amino acid aminotransferase: ilvE.

The pathway described above: Valine, leucine and isoleucine biosynthesis - Helicobacter pylori 908
KEGG pathway hpi00290
Class: Metabolism > Amino acid metabolism
